Glyoxylate and dicarboxylate metabolism in Serratia liquefaciens ATCC 27592
Subsystem of AGORA2 Serratia liquefaciens ATCC 27592, a genome-scale metabolic model of Serratia liquefaciens ATCC 27592, version 2.01. It holds 14 reactions and 22 genes.

reaction | equation | compartment | EC | gene rule | PMID
Formate Dehydrogenase | Formate + Nicotinamide adenine dinucleotide -> Carbon dioxide + Nicotinamide adenine dinucleotide - reduced | cytosol | 1.2.1.2 | g.210587.CDS.2166 or (g.210587.CDS.194 or g.210587.CDS.584 or g.210587.CDS.470) or g.210587.CDS.147 or g.210587.CDS.67 or g.210587.CDS.733 | -
Glycoaldehyde:CO2 ligase | Carbon dioxide + glycolaldehyde -> proton + 3-hydroxypyruvate | cytosol | 4.1.1.40 | g.210587.CDS.1759 | -
hydroxypyruvate isomerase | 3-hydroxypyruvate <-> 2-Hydroxy-3-oxopropanoate | cytosol | 5.3.1.22 | g.210587.CDS.2529 or g.210587.CDS.1319 | -
tartronate semialdehyde reductase irreversible | 2-Hydroxy-3-oxopropanoate + proton + Nicotinamide adenine dinucleotide - reduced -> D-glycerate + Nicotinamide adenine dinucleotide | cytosol | - | g.210587.CDS.897 or g.210587.CDS.897 | -
Glycerate Kinase | ATP + D-glycerate -> D-Glycerate 2-phosphate + ADP + proton | cytosol | 2.7.1.165, 2.7.1.31 | g.210587.CDS.2004 or g.210587.CDS.2450 | -
(R,R)-tartrate carboxy-lyase (D-glycerate-forming) | proton + L-tartrate <-> Carbon dioxide + D-glycerate | cytosol | 4.1.1.73 | (g.210587.CDS.4002 and g.210587.CDS.4002) or g.210587.CDS.1847 | -
tartronate semialdehyde reductase, NADP | 2-Hydroxy-3-oxopropanoate + proton + Nicotinamide adenine dinucleotide phosphate - reduced <-> D-glycerate + Nicotinamide adenine dinucleotide phosphate | cytosol | 1.1.1.60 | g.210587.CDS.897 or g.210587.CDS.897 | -
glu-L[c]:ferredoxin oxidoreductase (transaminating) | Oxidized ferredoxin + 2 L-glutamate <-> 2-Oxoglutarate + Reduced ferredoxin + L-glutamine | cytosol | 1.4.7.1 | g.210587.CDS.1501 | -
Glyoxylate synthase, reversible | Coenzyme A + proton + L-malate <-> Acetyl-CoA + glyoxylate + Water | cytosol | 2.3.3.9 | g.210587.CDS.4832 | -
Glyoxylate Oxidase | glyoxylate + Water + Nicotinamide adenine dinucleotide -> 2 proton + Nicotinamide adenine dinucleotide - reduced + oxalate(2-) | cytosol | - | g.210587.CDS.2797 or g.210587.CDS.4521 or g.210587.CDS.2808 or g.210587.CDS.2721 | -
lacaldehyde reductase (S-propane-1,2-diol forming) | proton + (S)-lactaldehyde + Nicotinamide adenine dinucleotide - reduced <-> (S)-propane-1,2-diol + Nicotinamide adenine dinucleotide | cytosol | 1.1.1.77 | - | -
Phosphoglycolate Phosphatase | 2-phosphonatoglycolate(3-) + Water -> glycolate + hydrogenphosphate | cytosol | 3.1.3.18 | g.210587.CDS.4404 | -
tartrate dehydrogenase | Nicotinamide adenine dinucleotide + L-tartrate <-> proton + Nicotinamide adenine dinucleotide - reduced + Oxaloglycolate | cytosol | 1.1.1.93 | (g.210587.CDS.4002 and g.210587.CDS.4002) or g.210587.CDS.4002 | -
meso-Tartaric acid:NAD+ oxidoreductase | Nicotinamide adenine dinucleotide + meso-Tartrate <-> proton + Nicotinamide adenine dinucleotide - reduced + Oxaloglycolate | cytosol | 1.1.1.93 | (g.210587.CDS.4002 and g.210587.CDS.4002) or g.210587.CDS.4002 | -